Pyruvate metabolism in Marinobacter aquaeolei (strain ATCC 700491 / DSM 11845 / VT8)
Subsystem of Path2Models BMID000000141538, a genome-scale metabolic model of Marinobacter aquaeolei (strain ATCC 700491 / DSM 11845 / VT8). It holds 42 reactions and 89 genes.
The model assigns no subsystems; reactions are grouped by the KEGG pathway of their KEGG reaction, so a group may be only a fragment of its pathway. Arrows are two-way because the pipeline did not curate directions.

1. Acetyl-CoA:acetyl-CoA C-acetyltransferase, EC 2.3.1.16, 2.3.1.9
   CoA + acetoacetyl-CoA(4-) <=> 2 acetyl-CoA(4-)  (intracellular)
   Genes: Maqu_2016 or Maqu_2117 or Maqu_2489 or Maqu_2696 or Maqu_3162
   KEGG R00238

2. acetyl-CoA:enzyme N6-(dihydrolipoyl)lysine S-acetyltransferase, EC 2.3.1.12
   dihydrolipoylprotein + acetyl-CoA(4-) <=> CoA + [Dihydrolipoyllysine-residue acetyltransferase] S-acetyldihydrolipoyllysine  (intracellular)
   Genes: Maqu_3327 or Maqu_1156 or Maqu_3328 or Maqu_3487
   KEGG R02569

3. R03270, EC 1.2.4.1
   H(+) + [Dihydrolipoyllysine-residue acetyltransferase] S-acetyldihydrolipoyllysine + Thiamine diphosphate <=> 2-Hydroxyethyl-ThPP + Enzyme N6-(lipoyl)lysine  (intracellular)
   Genes: Maqu_3328 or Maqu_1156 or Maqu_3327 or Maqu_3487
   KEGG R03270

4. pyruvate:thiamin diphosphate acetaldehydetransferase (decarboxylating), EC 1.2.4.1, 2.2.1.6, 4.1.1.1
   H(+) + H(+) + pyruvate + Thiamine diphosphate <=> CO(2) + 2-Hydroxyethyl-ThPP  (intracellular)
   Genes: Maqu_3328 or Maqu_0882 or Maqu_0883 or Maqu_2114 or Maqu_2115 or Maqu_2345 or Maqu_3397 or Maqu_1156 or Maqu_3327 or Maqu_3487 or MetaCyc_GHYZ_3388_MONOMER
   KEGG R00014

5. ATP:oxaloacetate carboxy-lyase (transphosphorylating;phosphoenolpyruvate-forming), EC 4.1.1.49
   CO(2) + ADP + phosphoenolpyruvate <=> ATP + oxaloacetate  (intracellular)
   Genes: Maqu_3754 or Maqu_2234 or MetaCyc_GHYZ_3816_MONOMER
   KEGG R00341

6. phosphate:oxaloacetate carboxy-lyase (adding phosphate;phosphoenolpyruvate-forming), EC 4.1.1.31
   H(+) + oxaloacetate + phosphate <=> CO(2) + H2O + phosphoenolpyruvate  (intracellular)
   Genes: Maqu_2234 or Maqu_3754
   KEGG R00345

7. oxaloacetate carboxy-lyase (pyruvate-forming), EC 1.1.1.38, 1.1.1.40, 4.1.1.-, 4.1.1.3
   H(+) + oxaloacetate <=> CO(2) + pyruvate  (intracellular)
   Genes: Maqu_0970 or Maqu_0971 or Maqu_0972 or MetaCyc_GHYZ_993_MONOMER or MetaCyc_GHYZ_994_MONOMER
   KEGG R00217, R00219

8. (S)-Malate:NADP+ oxidoreductase(oxaloacetate-decarboxylating), EC 1.1.1.38, 1.1.1.39, 1.1.1.40, 4.1.1.3
   CO(2) + pyruvate + NADPH <=> NADP(+) + (S)-malate  (intracellular)
   Genes: Maqu_0824 or MetaCyc_GHYZ_838_MONOMER
   KEGG R00216

9. (S)-malate hydro-lyase (fumarate-forming), EC 4.2.1.2
   H2O + fumarate(2-) <=> (S)-malate  (intracellular)
   Genes: Maqu_2035 or Maqu_3405 or MetaCyc_GHYZ_3467_MONOMER
   KEGG R01082

10. (S)-Malate:(acceptor) oxidoreductase, EC 1.1.5.4, 1.1.99.16
   H(+) + FAD + (S)-malate <=> H(+) + FADH2 + oxaloacetate  (intracellular)
   Genes: Maqu_0370 or Maqu_1383 or Maqu_3398
   KEGG R01257

11. (S)-Lactate:oxaloacetate oxidoreductase, EC 1.1.99.7
   pyruvate + (S)-malate <=> (S)-lactate + oxaloacetate  (intracellular)
   Genes: Maqu_2344
   KEGG R01447

12. (S)-Lactate:ferricytochrome-c 2-oxidoreductase, EC 1.1.2.3
   2 H(+) + pyruvate + 2 ferrocytochrome c <=> (S)-lactate + 2 ferricytochrome c  (intracellular)
   Genes: Maqu_2344
   KEGG R00196

13. (S)-Lactate:NAD+ oxidoreductase, EC 1.1.1.27
   H(+) + NADH(2-) + pyruvate <=> (S)-lactate + NAD(+)  (intracellular)
   Genes: Maqu_2344
   KEGG R00703

14. Acetaldehyde:NAD+ oxidoreductase, EC 1.17.1.4, 1.2.1.18, 1.2.1.19, 1.2.1.21, 1.2.1.22, 1.2.1.24, 1.2.1.28, 1.2.1.3, 1.2.1.31, 1.2.1.32, 1.2.1.36, 1.2.1.39, 1.2.1.41, 1.2.1.46, 1.2.1.47, 1.2.1.48, 1.2.1.5, 1.2.1.69, 1.2.1.8, 1.5.1.12
   H2O + acetaldehyde + NAD(+) <=> 2 H(+) + NADH(2-) + acetate  (intracellular)
   Genes: Maqu_0438 or Maqu_0607 or Maqu_3410 or MetaCyc_GHYZ_440_MONOMER or MetaCyc_GHYZ_610_MONOMER or MetaCyc_GHYZ_1265_MONOMER or MetaCyc_GHYZ_3376_MONOMER or MetaCyc_GHYZ_3634_MONOMER
   KEGG R00710

15. ATP:acetate phosphotransferase, EC 2.7.2.1, 2.7.2.15
   acetyl phosphate(2-) + ADP <=> acetate + ATP  (intracellular)
   Genes: Maqu_1133 or MetaCyc_GHYZ_1158_MONOMER
   KEGG R00315

16. ATP:acetate adenylyltransferase, EC 6.2.1.1
   H(+) + acetate + ATP <=> diphosphate(3-) + acetyl AMP  (intracellular)
   Genes: Maqu_2219
   KEGG R00316

17. acetyl adenylate:CoA acetyltransferase, EC 6.2.1.1
   H(+) + AMP + acetyl-CoA(4-) <=> CoA + acetyl AMP  (intracellular)
   Genes: Maqu_2219
   KEGG R00236

18. diphosphate:acetate phosphotransferase, EC 2.7.2.12
   acetyl phosphate(2-) + phosphate <=> diphosphate(3-) + acetate  (intracellular)
   Genes: Maqu_1133
   KEGG R00320

19. Acetaldehyde:NADP+ oxidoreductase, EC 1.2.1.3, 1.2.1.4, 1.2.1.5
   H2O + NADP(+) + acetaldehyde <=> 2 H(+) + acetate + NADPH  (intracellular)
   Genes: Maqu_0438 or Maqu_0607 or Maqu_3410
   KEGG R00711

20. Acetyl phosphate phosphohydrolase, EC 3.6.1.7
   H2O + acetyl phosphate(2-) <=> H(+) + acetate + phosphate  (intracellular)
   Genes: Maqu_1183
   KEGG R00317

21. Acetate:CoA ligase (ADP-forming), EC 6.2.1.13
   CoA + acetate + ATP <=> acetyl-CoA(4-) + ADP + phosphate  (intracellular)
   Genes: Maqu_2219
   KEGG R00229

22. acetyl-CoA:3-methyl-2-oxobutanoate C-acetyltransferase (thioester-hydrolysing, carboxymethyl-forming), EC 2.3.3.13, 4.1.3.12
   H2O + acetyl-CoA(4-) + 3-methyl-2-oxobutanoate <=> H(+) + CoA + (2S)-2-isopropylmalate(2-)  (intracellular)
   Genes: Maqu_1732 or Maqu_2477 or MetaCyc_GHYZ_1768_MONOMER or MetaCyc_GHYZ_2529_MONOMER
   KEGG R01213

23. acetaldehyde:NAD+ oxidoreductase (CoA-acetylating), EC 1.2.1.10
   H(+) + NADH(2-) + acetyl-CoA(4-) <=> CoA + acetaldehyde + NAD(+)  (intracellular)
   Genes: Maqu_1235 or MetaCyc_GHYZ_440_MONOMER or MetaCyc_GHYZ_610_MONOMER or MetaCyc_GHYZ_1265_MONOMER or MetaCyc_GHYZ_3376_MONOMER or MetaCyc_GHYZ_3634_MONOMER
   KEGG R00228

24. enzyme N6-(dihydrolipoyl)lysine:NAD+ oxidoreductase, EC 1.8.1.4
   H(+) + NADH(2-) + Enzyme N6-(lipoyl)lysine <=> dihydrolipoylprotein + NAD(+)  (intracellular)
   Genes: Maqu_1156 or Maqu_3487 or Maqu_1154 or Maqu_1155 or Maqu_1380 or Maqu_1381 or Maqu_1382 or Maqu_3327 or Maqu_3328
   KEGG R07618

25. (R)-Lactate:NAD+ oxidoreductase, EC 1.1.1.28
   H(+) + NADH(2-) + pyruvate <=> (R)-lactate + NAD(+)  (intracellular)
   Genes: Maqu_3853 or MetaCyc_GHYZ_3915_MONOMER
   KEGG R00704

26. (R)-S-Lactoylglutathione hydrolase, EC 3.1.2.6
   H(+) + (R)-lactate + glutathione <=> (R)-S-lactoylglutathionate(1-) + H2O  (intracellular)
   Genes: Maqu_1536 or MetaCyc_GHYZ_1568_MONOMER
   KEGG R01736

27. (R)-S-Lactoylglutathione methylglyoxal-lyase (isomerizing), EC 4.4.1.5
   methylglyoxal + glutathione <=> (R)-S-lactoylglutathionate(1-)  (intracellular)
   Genes: Maqu_2560 or Maqu_3005 or MetaCyc_GHYZ_3064_MONOMER
   KEGG R02530

28. (S)-malate:NAD+ oxidoreductase (decarboxylating), EC 1.1.1.38, 1.1.1.39, 1.1.1.40, 4.1.1.3
   NAD(+) + (S)-malate <=> NADH(2-) + CO(2) + pyruvate  (intracellular)
   Genes: Maqu_0824 or MetaCyc_GHYZ_838_MONOMER
   KEGG R00214

29. pyruvate:ferredoxin 2-oxidoreductase (CoA-acetylating), EC 1.2.7.-, 1.2.7.1
   H(+) + CO(2) + reduced ferredoxin + acetyl-CoA(4-) <=> CoA + oxidized ferredoxin + pyruvate  (intracellular)
   Genes: Maqu_1156 or Maqu_3327 or Maqu_3328 or Maqu_3487
   KEGG R01196

30. ATP:pyruvate 2-O-phosphotransferase, EC 2.7.1.40
   pyruvate + ATP <=> H(+) + ADP + phosphoenolpyruvate  (intracellular)
   Genes: Maqu_1831 or Maqu_3252 or Maqu_3917 or Maqu_1123 or Maqu_1883 or MetaCyc_GHYZ_1867_MONOMER or MetaCyc_GHYZ_3312_MONOMER or MetaCyc_GHYZ_4196_MONOMER
   KEGG R00200

31. ATP:pyruvate,water phosphotransferase, EC 2.7.9.2
   H2O + pyruvate + ATP <=> 2 H(+) + AMP + phosphoenolpyruvate + phosphate  (intracellular)
   Genes: Maqu_1883 or Maqu_1831 or Maqu_3252 or Maqu_3917 or MetaCyc_GHYZ_303_MONOMER or MetaCyc_GHYZ_1923_MONOMER
   KEGG R00199

32. NTP:pyruvate O2-phosphotransferase, EC 2.7.1.40
   pyruvate + ribonucleoside triphosphate <=> ribonucleoside diphosphate + phosphoenolpyruvate  (intracellular)
   Genes: Maqu_1831 or Maqu_3252 or Maqu_3917 or Maqu_1883
   KEGG R02320

33. GTP:oxaloacetate carboxy-lyase (adding GTP;phosphoenolpyruvate-forming), EC 4.1.1.32
   H(+) + oxaloacetate + GTP <=> CO(2) + GDP(2-) + phosphoenolpyruvate  (intracellular)
   Genes: Maqu_2234 or Maqu_3754
   KEGG R00431

34. ITP:oxaloacetate carboxy-lyase (adding ITP; phosphoenolpyruvate-forming), EC 4.1.1.32, 4.1.1.49
   H(+) + CO(2) + phosphoenolpyruvate + IDP <=> ITP(3-) + oxaloacetate  (intracellular)
   Genes: Maqu_2234 or Maqu_3754
   KEGG R00726

35. Pyruvate:carbon-dioxide ligase (ADP-forming), EC 6.4.1.1
   pyruvate + ATP + bicarbonate <=> H(+) + oxaloacetate + ADP + phosphate  (intracellular)
   Genes: Maqu_0970 or Maqu_0971 or Maqu_0972
   KEGG R00344

36. (S)-malate:NAD+ oxidoreductase, EC 1.1.1.299, 1.1.1.37, 1.1.1.38
   H(+) + NADH(2-) + oxaloacetate <=> NAD(+) + (S)-malate  (intracellular)
   KEGG R00342

37. acetyl-CoA:glyoxylate C-acetyltransferase (thioester-hydrolysing, carboxymethyl-forming), EC 2.3.3.9, 4.1.3.2
   H2O + acetyl-CoA(4-) + glyoxylate <=> H(+) + CoA + (S)-malate  (intracellular)
   Genes: Maqu_1843 or MetaCyc_GHYZ_1883_MONOMER
   KEGG R00472

38. Acetyl-CoA:formate C-acetyltransferase, EC 1.97.1.4, 2.3.1.54
   CoA + pyruvate <=> acetyl-CoA(4-) + formate  (intracellular)
   Genes: Maqu_1156 or Maqu_3327 or Maqu_3328 or Maqu_3487
   KEGG R00212

39. acetyl-CoA:phosphate acetyltransferase, EC 2.3.1.8
   CoA + acetyl phosphate(2-) <=> acetyl-CoA(4-) + phosphate  (intracellular)
   Genes: Maqu_1132 or Maqu_1231 or MetaCyc_GHYZ_1157_MONOMER or MetaCyc_GHYZ_1261_MONOMER
   KEGG R00230

40. Acetyl-CoA:carbon-dioxide ligase (ADP-forming), EC 6.4.1.2
   H(+) + malonyl-CoA(5-) + ADP + phosphate <=> acetyl-CoA(4-) + ATP + bicarbonate  (intracellular)
   Genes: Maqu_0917 or Maqu_1556 or Maqu_3444 or Maqu_3445
   KEGG R00742

41. Acetyl-CoA hydrolase, EC 3.1.2.1
   H2O + acetyl-CoA(4-) <=> H(+) + CoA + acetate  (intracellular)
   Genes: MetaCyc_GHYZ_4195_MONOMER or MetaCyc_GHYZ_2373_MONOMER or MetaCyc_GHYZ_3313_MONOMER
   KEGG R00227

42. Succinate:ubiquinone oxidoreductase, EC 1.3.5.1
   succinate(2-) + Ubiquinone <=> Ubiquinol + fumarate(2-)  (intracellular)
   Genes: Maqu_1150 or Maqu_1151 or Maqu_1152 or Maqu_1153
   KEGG R02164

Genes: Maqu_0438, Maqu_0607, Maqu_3410, MetaCyc_GHYZ_440_MONOMER, MetaCyc_GHYZ_610_MONOMER, MetaCyc_GHYZ_1265_MONOMER, MetaCyc_GHYZ_3376_MONOMER, MetaCyc_GHYZ_3634_MONOMER, Maqu_3328, Maqu_0882, Maqu_0883, Maqu_2114, Maqu_2115, Maqu_2345, Maqu_3397, Maqu_1156, Maqu_3327, Maqu_3487, MetaCyc_GHYZ_3388_MONOMER, Maqu_1831, Maqu_3252, Maqu_3917, Maqu_1123, Maqu_1883, MetaCyc_GHYZ_1867_MONOMER, MetaCyc_GHYZ_3312_MONOMER, MetaCyc_GHYZ_4196_MONOMER, Maqu_1154, Maqu_1155, Maqu_1380, Maqu_1381, Maqu_1382, Maqu_3754, Maqu_2234, MetaCyc_GHYZ_3816_MONOMER, Maqu_2035, Maqu_3405, MetaCyc_GHYZ_3467_MONOMER, Maqu_2016, Maqu_2117, Maqu_2489, Maqu_2696, Maqu_3162, Maqu_1732, Maqu_2477, MetaCyc_GHYZ_1768_MONOMER, MetaCyc_GHYZ_2529_MONOMER, Maqu_1235, Maqu_1132, Maqu_1231, MetaCyc_GHYZ_1157_MONOMER, MetaCyc_GHYZ_1261_MONOMER, Maqu_1133, MetaCyc_GHYZ_1158_MONOMER, MetaCyc_GHYZ_303_MONOMER, MetaCyc_GHYZ_1923_MONOMER, Maqu_2560, Maqu_3005, MetaCyc_GHYZ_3064_MONOMER, Maqu_3853, MetaCyc_GHYZ_3915_MONOMER, Maqu_1536, MetaCyc_GHYZ_1568_MONOMER, Maqu_0970, Maqu_0971, Maqu_0972, MetaCyc_GHYZ_993_MONOMER, MetaCyc_GHYZ_994_MONOMER, Maqu_0824, MetaCyc_GHYZ_838_MONOMER, Maqu_0370, Maqu_1383, Maqu_3398, Maqu_1843, MetaCyc_GHYZ_1883_MONOMER, Maqu_2344, Maqu_2219, Maqu_0917, Maqu_1556, Maqu_3444, Maqu_3445, Maqu_1183, Maqu_1150, Maqu_1151, Maqu_1152, Maqu_1153, MetaCyc_GHYZ_4195_MONOMER, MetaCyc_GHYZ_2373_MONOMER, MetaCyc_GHYZ_3313_MONOMER